Fatty acid oxidation in Homo sapiens (part 1 of 7)
Subsystem of ecModel (SysBioChalmers/EnzymeConstrained_humanModels), a genome-scale metabolic model of Homo sapiens. It holds 961 reactions and 56 genes.

1. Transport of Isovaleryl Coenzyme A from Mitochondria into Cytosol (IVCOAACBP)
   isovaleryl-CoA [mitochondria] → isovaleryl-CoA [cytosol]
   Genes: DBI

2. Production of Isovalerylcarnitine (arm) (arm_C50CPT1)
   L-carnitine + isovaleryl-CoA → pmet_C50CPT1  (cytosol)
   Genes: CPT1A or CPT1B

3. Production of Isovalerylcarnitine (No1) (C50CPT1No1)
   0.0057438 prot_P50416 [extracellular] + pmet_C50CPT1 [cytosol] → CoA [cytosol] + Isovaleryl Carnitine [cytosol]
   Genes: CPT1A

4. Production of Isovalerylcarnitine (reversible) (arm) (arm_C50CPT1_REV)
   CoA + Isovaleryl Carnitine → pmet_C50CPT1_REV  (cytosol)
   Genes: CPT1A or CPT1B

5. Production of Isovalerylcarnitine (reversible) (No1) (C50CPT1_REVNo1)
   0.0057438 prot_P50416 [extracellular] + pmet_C50CPT1_REV [cytosol] → L-carnitine [cytosol] + isovaleryl-CoA [cytosol]
   Genes: CPT1A

6. Carnitine O-Palmitoyltransferase (arm) (arm_C161CPT12)
   L-carnitine + (2E)-hexadecenoyl-CoA → pmet_C161CPT12  (cytosol)
   Genes: CPT1A or CPT1B

7. Carnitine O-Palmitoyltransferase (No1) (C161CPT12No1)
   0.0057438 prot_P50416 [extracellular] + pmet_C161CPT12 [cytosol] → CoA [cytosol] + hexadecenoylcarnitine(9) [cytosol]
   Genes: CPT1A

8. C161 Transport into the Mitochondria (C161CRN2t), EC 2.3.1.21
   hexadecenoylcarnitine(9) [cytosol] → hexadecenoylcarnitine(9) [mitochondria]
   Genes: SLC25A20

9. C161 Transport into the Mitochondria (reversible) (C161CRN2t_REV), EC 2.3.1.21
   hexadecenoylcarnitine(9) [mitochondria] → hexadecenoylcarnitine(9) [cytosol]
   Genes: SLC25A20

10. Carnitine O-Palmitoyltransferase (reversible) (arm) (arm_C161CPT12_REV)
   CoA + hexadecenoylcarnitine(9) → pmet_C161CPT12_REV  (cytosol)
   Genes: CPT1A or CPT1B

11. Carnitine O-Palmitoyltransferase (reversible) (No1) (C161CPT12_REVNo1)
   0.0057438 prot_P50416 [extracellular] + pmet_C161CPT12_REV [cytosol] → L-carnitine [cytosol] + (2E)-hexadecenoyl-CoA [cytosol]
   Genes: CPT1A

12. Transport of Octadecenoyl Coenzyme A into Mitochondrial Matrix (arm) (arm_C181CPT1)
   L-carnitine + oleoyl-CoA → pmet_C181CPT1  (cytosol)
   Genes: CPT1A or CPT1B

13. Transport of Octadecenoyl Coenzyme A into Mitochondrial Matrix (No1) (C181CPT1No1)
   0.0057438 prot_P50416 [extracellular] + pmet_C181CPT1 [cytosol] → CoA [cytosol] + octadecenoylcarnitine(5) [cytosol]
   Genes: CPT1A

14. C181 Transport into the Mitochondria (C181CRNt), EC 2.3.1.21
   octadecenoylcarnitine(5) [cytosol] → octadecenoylcarnitine(5) [mitochondria]
   Genes: SLC25A20

15. C181 Transport into the Mitochondria (reversible) (C181CRNt_REV), EC 2.3.1.21
   octadecenoylcarnitine(5) [mitochondria] → octadecenoylcarnitine(5) [cytosol]
   Genes: SLC25A20

16. Transport of Octadecenoyl Coenzyme A into Mitochondrial Matrix (reversible) (arm) (arm_C181CPT1_REV)
   CoA + octadecenoylcarnitine(5) → pmet_C181CPT1_REV  (cytosol)
   Genes: CPT1A or CPT1B

17. Transport of Octadecenoyl Coenzyme A into Mitochondrial Matrix (reversible) (No1) (C181CPT1_REVNo1)
   0.0057438 prot_P50416 [extracellular] + pmet_C181CPT1_REV [cytosol] → L-carnitine [cytosol] + oleoyl-CoA [cytosol]
   Genes: CPT1A

18. Carnitine O-Palmitoyltransferase (arm) (arm_ELAIDCPT1)
   (2E)-octadecenoyl-CoA + L-carnitine → pmet_ELAIDCPT1  (cytosol)
   Genes: CPT1A or CPT1B

19. Carnitine O-Palmitoyltransferase (No1) (ELAIDCPT1No1)
   0.0057438 prot_P50416 [extracellular] + pmet_ELAIDCPT1 [cytosol] → (9E)-octadecenoylcarnitine [cytosol] + CoA [cytosol]
   Genes: CPT1A

20. Transport of (9E)-Octadecenoylcarnitine, Mitochondrial (ELAIDCRNt), EC 2.3.1.21
   (9E)-octadecenoylcarnitine [cytosol] → (9E)-octadecenoylcarnitine [mitochondria]
   Genes: SLC25A20

21. Transport of (9E)-Octadecenoylcarnitine, Mitochondrial (reversible) (ELAIDCRNt_REV), EC 2.3.1.21
   (9E)-octadecenoylcarnitine [mitochondria] → (9E)-octadecenoylcarnitine [cytosol]
   Genes: SLC25A20

22. Carnitine O-Palmitoyltransferase (reversible) (arm) (arm_ELAIDCPT1_REV)
   (9E)-octadecenoylcarnitine + CoA → pmet_ELAIDCPT1_REV  (cytosol)
   Genes: CPT1A or CPT1B

23. Carnitine O-Palmitoyltransferase (reversible) (No1) (ELAIDCPT1_REVNo1)
   0.0057438 prot_P50416 [extracellular] + pmet_ELAIDCPT1_REV [cytosol] → (2E)-octadecenoyl-CoA [cytosol] + L-carnitine [cytosol]
   Genes: CPT1A

24. Fatty-Acid- Coenzyme A Ligase (reversible) (No1) (FACOAL1813_REVNo1)
   (2E)-octadecenoyl-CoA [cytosol] + AMP [cytosol] + PPi [cytosol] + 0.00023148 prot_P33121 [extracellular] → ATP [cytosol] + CoA [cytosol] + elaidate [cytosol]
   Genes: ACSL1

25. Fatty-Acid- Coenzyme A Ligase (No1) (FACOAL1813No1)
   ATP [cytosol] + CoA [cytosol] + elaidate [cytosol] + 0.0095785 prot_P33121 [extracellular] → (2E)-octadecenoyl-CoA [cytosol] + AMP [cytosol] + PPi [cytosol]
   Genes: ACSL1

26. Carnitine O-Palmitoyltransferase (arm) (arm_LNLNCACPT1)
   L-carnitine + linolenoyl-CoA → pmet_LNLNCACPT1  (cytosol)
   Genes: CPT1A or CPT1B

27. Carnitine O-Palmitoyltransferase (No1) (LNLNCACPT1No1)
   0.0057438 prot_P50416 [extracellular] + pmet_LNLNCACPT1 [cytosol] → CoA [cytosol] + Alpha-Linolenyl Carnitine [cytosol]
   Genes: CPT1A

28. Transport into the Mitochondria (Carnitine) (LNLNCACRNt)
   Alpha-Linolenyl Carnitine [cytosol] → Alpha-Linolenyl Carnitine [mitochondria]
   Genes: SLC25A20

29. Transport into the Mitochondria (Carnitine) (reversible) (LNLNCACRNt_REV)
   Alpha-Linolenyl Carnitine [mitochondria] → Alpha-Linolenyl Carnitine [cytosol]
   Genes: SLC25A20

30. Carnitine O-Palmitoyltransferase (reversible) (arm) (arm_LNLNCACPT1_REV)
   CoA + Alpha-Linolenyl Carnitine → pmet_LNLNCACPT1_REV  (cytosol)
   Genes: CPT1A or CPT1B

31. Carnitine O-Palmitoyltransferase (reversible) (No1) (LNLNCACPT1_REVNo1)
   0.0057438 prot_P50416 [extracellular] + pmet_LNLNCACPT1_REV [cytosol] → L-carnitine [cytosol] + linolenoyl-CoA [cytosol]
   Genes: CPT1A

32. Carnitine Fatty-Acyl Transferase (arm) (arm_RTOTAL2CRNCPT1)
   L-carnitine + R Total 2 Coenzyme A → pmet_RTOTAL2CRNCPT1  (cytosol)
   Genes: CPT1A or CPT1B

33. Carnitine Fatty-Acyl Transferase (No1) (RTOTAL2CRNCPT1No1)
   0.0057438 prot_P50416 [extracellular] + pmet_RTOTAL2CRNCPT1 [cytosol] → CoA [cytosol] + R Total 2 Carnitine [cytosol]
   Genes: CPT1A

34. R Group Transport into the Mitochondria (RTOTAL2CRNt), EC 1.7.14.1
   R Total 2 Carnitine [cytosol] → R Total 2 Carnitine [mitochondria]
   Genes: SLC25A20

35. R Group Transport into the Mitochondria (reversible) (RTOTAL2CRNt_REV), EC 1.7.14.1
   R Total 2 Carnitine [mitochondria] → R Total 2 Carnitine [cytosol]
   Genes: SLC25A20

36. Carnitine Fatty-Acyl Transferase (reversible) (arm) (arm_RTOTAL2CRNCPT1_REV)
   CoA + R Total 2 Carnitine → pmet_RTOTAL2CRNCPT1_REV  (cytosol)
   Genes: CPT1A or CPT1B

37. Carnitine Fatty-Acyl Transferase (reversible) (No1) (RTOTAL2CRNCPT1_REVNo1)
   0.0057438 prot_P50416 [extracellular] + pmet_RTOTAL2CRNCPT1_REV [cytosol] → L-carnitine [cytosol] + R Total 2 Coenzyme A [cytosol]
   Genes: CPT1A

38. Carnitine Fatty-Acyl Transferase (arm) (arm_RTOTAL3CRNCPT1)
   L-carnitine + R Total 3 Coenzyme A → pmet_RTOTAL3CRNCPT1  (cytosol)
   Genes: CPT1A or CPT1B

39. Carnitine Fatty-Acyl Transferase (No1) (RTOTAL3CRNCPT1No1)
   0.0057438 prot_P50416 [extracellular] + pmet_RTOTAL3CRNCPT1 [cytosol] → CoA [cytosol] + R Total 3 Carnitine [cytosol]
   Genes: CPT1A

40. R Group Transport into the Mitochondria (RTOTAL3CRNt), EC 5.3.1.6
   R Total 3 Carnitine [cytosol] → R Total 3 Carnitine [mitochondria]
   Genes: SLC25A20

41. R Group Transport into the Mitochondria (reversible) (RTOTAL3CRNt_REV), EC 5.3.1.6
   R Total 3 Carnitine [mitochondria] → R Total 3 Carnitine [cytosol]
   Genes: SLC25A20

42. Carnitine Fatty-Acyl Transferase (reversible) (arm) (arm_RTOTAL3CRNCPT1_REV)
   CoA + R Total 3 Carnitine → pmet_RTOTAL3CRNCPT1_REV  (cytosol)
   Genes: CPT1A or CPT1B

43. Carnitine Fatty-Acyl Transferase (reversible) (No1) (RTOTAL3CRNCPT1_REVNo1)
   0.0057438 prot_P50416 [extracellular] + pmet_RTOTAL3CRNCPT1_REV [cytosol] → L-carnitine [cytosol] + R Total 3 Coenzyme A [cytosol]
   Genes: CPT1A

44. Carnitine Fatty-Acyl Transferase (arm) (arm_RTOTALCRNCPT1)
   L-carnitine + R Total Coenzyme A → pmet_RTOTALCRNCPT1  (cytosol)
   Genes: CPT1A or CPT1B

45. Carnitine Fatty-Acyl Transferase (No1) (RTOTALCRNCPT1No1)
   0.0057438 prot_P50416 [extracellular] + pmet_RTOTALCRNCPT1 [cytosol] → CoA [cytosol] + R Total Carnitine [cytosol]
   Genes: CPT1A

46. R Group Transport into the Mitochondria (RTOTALCRNt)
   R Total Carnitine [cytosol] → R Total Carnitine [mitochondria]
   Genes: SLC25A20

47. R Group Transport into the Mitochondria (reversible) (RTOTALCRNt_REV)
   R Total Carnitine [mitochondria] → R Total Carnitine [cytosol]
   Genes: SLC25A20

48. Carnitine Fatty-Acyl Transferase (reversible) (arm) (arm_RTOTALCRNCPT1_REV)
   CoA + R Total Carnitine → pmet_RTOTALCRNCPT1_REV  (cytosol)
   Genes: CPT1A or CPT1B

49. Carnitine Fatty-Acyl Transferase (reversible) (No1) (RTOTALCRNCPT1_REVNo1)
   0.0057438 prot_P50416 [extracellular] + pmet_RTOTALCRNCPT1_REV [cytosol] → L-carnitine [cytosol] + R Total Coenzyme A [cytosol]
   Genes: CPT1A

50. Production of Decanoylcarnitine (arm) (arm_C100CPT1)
   decanoyl-CoA + L-carnitine → pmet_C100CPT1  (cytosol)
   Genes: CPT1A or CPT1B

51. Production of Decanoylcarnitine (No1) (C100CPT1No1)
   0.0057438 prot_P50416 [extracellular] + pmet_C100CPT1 [cytosol] → CoA [cytosol] + Decanoyl Carnitine [cytosol]
   Genes: CPT1A

52. Production of Decanoylcarnitine (reversible) (arm) (arm_C100CPT1_REV)
   CoA + Decanoyl Carnitine → pmet_C100CPT1_REV  (cytosol)
   Genes: CPT1A or CPT1B

53. Production of Decanoylcarnitine (reversible) (No1) (C100CPT1_REVNo1)
   0.0057438 prot_P50416 [extracellular] + pmet_C100CPT1_REV [cytosol] → decanoyl-CoA [cytosol] + L-carnitine [cytosol]
   Genes: CPT1A

54. Production of Sebacoylcarnitine (arm) (arm_C10DCc)
   L-carnitine + Sebacoyl Coenzyme A → pmet_C10DCc  (cytosol)
   Genes: CPT1A or CPT1B

55. Production of Sebacoylcarnitine (No1) (C10DCcNo1)
   0.0057438 prot_P50416 [extracellular] + pmet_C10DCc [cytosol] → CoA [cytosol] + Sebacoyl Carnitine [cytosol]
   Genes: CPT1A

56. Transport of Sebacoyl Carnitine into Cytosol (reversible) (C10DCCACT_REV)
   Sebacoyl Carnitine [cytosol] → Sebacoyl Carnitine [peroxisome]
   Genes: SLC25A20

57. Transport of Sebacoyl Carnitine into Cytosol (C10DCCACT)
   Sebacoyl Carnitine [peroxisome] → Sebacoyl Carnitine [cytosol]
   Genes: SLC25A20

58. Production of Sebacoylcarnitine (reversible) (arm) (arm_C10DCc_REV)
   CoA + Sebacoyl Carnitine → pmet_C10DCc_REV  (cytosol)
   Genes: CPT1A or CPT1B

59. Production of Sebacoylcarnitine (reversible) (No1) (C10DCc_REVNo1)
   0.0057438 prot_P50416 [extracellular] + pmet_C10DCc_REV [cytosol] → L-carnitine [cytosol] + Sebacoyl Coenzyme A [cytosol]
   Genes: CPT1A

60. Production of 3-Ohdecanoylcarnitinec (arm) (arm_C10OHc)
   L-carnitine + (S)-hydroxydecanoyl-CoA → pmet_C10OHc  (cytosol)
   Genes: CPT1A or CPT1B

61. Production of 3-Ohdecanoylcarnitinec (No1) (C10OHcNo1)
   0.0057438 prot_P50416 [extracellular] + pmet_C10OHc [cytosol] → CoA [cytosol] + 3-Hydroxydecanoylcarnitine [cytosol]
   Genes: CPT1A

62. Production of 3-Ohdecanoylcarnitinec (reversible) (arm) (arm_C10OHc_REV)
   CoA + 3-Hydroxydecanoylcarnitine → pmet_C10OHc_REV  (cytosol)
   Genes: CPT1A or CPT1B

63. Production of 3-Ohdecanoylcarnitinec (reversible) (No1) (C10OHc_REVNo1)
   0.0057438 prot_P50416 [extracellular] + pmet_C10OHc_REV [cytosol] → L-carnitine [cytosol] + (S)-hydroxydecanoyl-CoA [cytosol]
   Genes: CPT1A

64. Transport of (S)-3-Hydroxydecanoyl Coenzyme A from Mitochondria into the Cytosol (reversible) (HDCACBP_REV)
   (S)-hydroxydecanoyl-CoA [cytosol] → (S)-hydroxydecanoyl-CoA [mitochondria]
   Genes: DBI

65. Transport of (S)-3-Hydroxydecanoyl Coenzyme A from Mitochondria into the Cytosol (HDCACBP)
   (S)-hydroxydecanoyl-CoA [mitochondria] → (S)-hydroxydecanoyl-CoA [cytosol]
   Genes: DBI

66. Production of Dodecanoylcarnitine (arm) (arm_C120CPT1)
   lauroyl-CoA + L-carnitine → pmet_C120CPT1  (cytosol)
   Genes: CPT1A or CPT1B

67. Production of Dodecanoylcarnitine (No1) (C120CPT1No1)
   0.0057438 prot_P50416 [extracellular] + pmet_C120CPT1 [cytosol] → CoA [cytosol] + Lauroyl Carnitine [cytosol]
   Genes: CPT1A

68. Production of Dodecanoylcarnitine (reversible) (arm) (arm_C120CPT1_REV)
   CoA + Lauroyl Carnitine → pmet_C120CPT1_REV  (cytosol)
   Genes: CPT1A or CPT1B

69. Production of Dodecanoylcarnitine (reversible) (No1) (C120CPT1_REVNo1)
   0.0057438 prot_P50416 [extracellular] + pmet_C120CPT1_REV [cytosol] → lauroyl-CoA [cytosol] + L-carnitine [cytosol]
   Genes: CPT1A

70. Production of 3-Ohdodecanoylcarnitinec (arm) (arm_C12OHc)
   L-carnitine + (S)-3-hydroxydodecanoyl-CoA → pmet_C12OHc  (cytosol)
   Genes: CPT1A or CPT1B

71. Production of 3-Ohdodecanoylcarnitinec (No1) (C12OHcNo1)
   0.0057438 prot_P50416 [extracellular] + pmet_C12OHc [cytosol] → CoA [cytosol] + 3-Hydroxydodecanoylcarnitine [cytosol]
   Genes: CPT1A

72. Production of 3-Ohdodecanoylcarnitinec (reversible) (arm) (arm_C12OHc_REV)
   CoA + 3-Hydroxydodecanoylcarnitine → pmet_C12OHc_REV  (cytosol)
   Genes: CPT1A or CPT1B

73. Production of 3-Ohdodecanoylcarnitinec (reversible) (No1) (C12OHc_REVNo1)
   0.0057438 prot_P50416 [extracellular] + pmet_C12OHc_REV [cytosol] → L-carnitine [cytosol] + (S)-3-hydroxydodecanoyl-CoA [cytosol]
   Genes: CPT1A

74. Transport of (S)-3-Hydroxydodecanoyl Coenzyme A from Mitochondria into the Cytosol (reversible) (HDDACBP_REV)
   (S)-3-hydroxydodecanoyl-CoA [cytosol] → (S)-3-hydroxydodecanoyl-CoA [mitochondria]
   Genes: DBI

75. Transport of (S)-3-Hydroxydodecanoyl Coenzyme A from Mitochondria into the Cytosol (HDDACBP)
   (S)-3-hydroxydodecanoyl-CoA [mitochondria] → (S)-3-hydroxydodecanoyl-CoA [cytosol]
   Genes: DBI

76. Production of Myristoylcarnitine (arm) (arm_C140CPT1)
   L-carnitine + myristoyl-CoA → pmet_C140CPT1  (cytosol)
   Genes: CPT1A or CPT1B

77. Production of Myristoylcarnitine (No1) (C140CPT1No1)
   0.0057438 prot_P50416 [extracellular] + pmet_C140CPT1 [cytosol] → CoA [cytosol] + tetradecenoylcarnitine(5) [cytosol]
   Genes: CPT1A

78. Transport into the Mitochondria (Carnitine) (TTDCRNt), EC 2.7.1.28
   tetradecenoylcarnitine(5) [cytosol] → tetradecenoylcarnitine(5) [mitochondria]
   Genes: SLC25A20

79. Transport into the Mitochondria (Carnitine) (reversible) (TTDCRNt_REV), EC 2.7.1.28
   tetradecenoylcarnitine(5) [mitochondria] → tetradecenoylcarnitine(5) [cytosol]
   Genes: SLC25A20

80. Production of Myristoylcarnitine (reversible) (arm) (arm_C140CPT1_REV)
   CoA + tetradecenoylcarnitine(5) → pmet_C140CPT1_REV  (cytosol)
   Genes: CPT1A or CPT1B

81. Production of Myristoylcarnitine (reversible) (No1) (C140CPT1_REVNo1)
   0.0057438 prot_P50416 [extracellular] + pmet_C140CPT1_REV [cytosol] → L-carnitine [cytosol] + myristoyl-CoA [cytosol]
   Genes: CPT1A

82. Production of 3-Hydroxytetradecenoyl Carnitine (arm) (arm_C141OHc)
   L-carnitine + 3-Hydroxy Tetradecenoyl-7 Coenzyme A → pmet_C141OHc  (cytosol)
   Genes: CPT1A or CPT1B

83. Production of 3-Hydroxytetradecenoyl Carnitine (No1) (C141OHcNo1)
   0.0057438 prot_P50416 [extracellular] + pmet_C141OHc [cytosol] → CoA [cytosol] + 3-Hydroxy Tetradecenoyl-7-Carnitine [cytosol]
   Genes: CPT1A

84. Production of 3-Hydroxytetradecenoyl Carnitine (reversible) (arm) (arm_C141OHc_REV)
   CoA + 3-Hydroxy Tetradecenoyl-7-Carnitine → pmet_C141OHc_REV  (cytosol)
   Genes: CPT1A or CPT1B

85. Production of 3-Hydroxytetradecenoyl Carnitine (reversible) (No1) (C141OHc_REVNo1)
   0.0057438 prot_P50416 [extracellular] + pmet_C141OHc_REV [cytosol] → L-carnitine [cytosol] + 3-Hydroxy Tetradecenoyl-7 Coenzyme A [cytosol]
   Genes: CPT1A

86. Transport of 3-Hydroxytetradecenoyl Coenzyme A from Mitochondria into Cytosol (reversible) (C141ACBP_REV)
   3-Hydroxy Tetradecenoyl-7 Coenzyme A [cytosol] → 3-Hydroxy Tetradecenoyl-7 Coenzyme A [mitochondria]
   Genes: DBI

87. Transport of 3-Hydroxytetradecenoyl Coenzyme A from Mitochondria into Cytosol (C141ACBP)
   3-Hydroxy Tetradecenoyl-7 Coenzyme A [mitochondria] → 3-Hydroxy Tetradecenoyl-7 Coenzyme A [cytosol]
   Genes: DBI

88. Production of Tetradecadienoylcarnitine (arm) (arm_C142CPT1)
   L-carnitine + Tetradecadienoyl Coenzyme A → pmet_C142CPT1  (cytosol)
   Genes: CPT1A or CPT1B

89. Production of Tetradecadienoylcarnitine (No1) (C142CPT1No1)
   0.0057438 prot_P50416 [extracellular] + pmet_C142CPT1 [cytosol] → CoA [cytosol] + Tetradecadienoyl Carnitine [cytosol]
   Genes: CPT1A

90. Production of Tetradecadienoylcarnitine (reversible) (arm) (arm_C142CPT1_REV)
   CoA + Tetradecadienoyl Carnitine → pmet_C142CPT1_REV  (cytosol)
   Genes: CPT1A or CPT1B

91. Production of Tetradecadienoylcarnitine (reversible) (No1) (C142CPT1_REVNo1)
   0.0057438 prot_P50416 [extracellular] + pmet_C142CPT1_REV [cytosol] → L-carnitine [cytosol] + Tetradecadienoyl Coenzyme A [cytosol]
   Genes: CPT1A

92. Production of 3-Hydroxytetradeca Dienoyl Carnitine (arm) (arm_C142OHc)
   L-carnitine + 3-Hydroxy Trans5,8Tetradecadienoyl Coenzyme A → pmet_C142OHc  (cytosol)
   Genes: CPT1A or CPT1B

93. Production of 3-Hydroxytetradeca Dienoyl Carnitine (No1) (C142OHcNo1)
   0.0057438 prot_P50416 [extracellular] + pmet_C142OHc [cytosol] → CoA [cytosol] + 3-Hydroxy Trans5,8Tetradecadienoyl Carnitine [cytosol]
   Genes: CPT1A

94. Production of 3-Hydroxytetradeca Dienoyl Carnitine (reversible) (arm) (arm_C142OHc_REV)
   CoA + 3-Hydroxy Trans5,8Tetradecadienoyl Carnitine → pmet_C142OHc_REV  (cytosol)
   Genes: CPT1A or CPT1B

95. Production of 3-Hydroxytetradeca Dienoyl Carnitine (reversible) (No1) (C142OHc_REVNo1)
   0.0057438 prot_P50416 [extracellular] + pmet_C142OHc_REV [cytosol] → L-carnitine [cytosol] + 3-Hydroxy Trans5,8Tetradecadienoyl Coenzyme A [cytosol]
   Genes: CPT1A

96. Transport of 3-Hydroxytetradeca Dienoyl Coenzyme A from Mitochondria into Cytosol (reversible) (C142ACBP_REV)
   3-Hydroxy Trans5,8Tetradecadienoyl Coenzyme A [cytosol] → 3-Hydroxy Trans5,8Tetradecadienoyl Coenzyme A [mitochondria]
   Genes: DBI

97. Transport of 3-Hydroxytetradeca Dienoyl Coenzyme A from Mitochondria into Cytosol (C142ACBP)
   3-Hydroxy Trans5,8Tetradecadienoyl Coenzyme A [mitochondria] → 3-Hydroxy Trans5,8Tetradecadienoyl Coenzyme A [cytosol]
   Genes: DBI

98. Production of 3-Hydroxytetradecanoylcarnitine (arm) (arm_C14OHc)
   L-carnitine + (S)-3-hydroxytetradecanoyl-CoA → pmet_C14OHc  (cytosol)
   Genes: CPT1A or CPT1B

99. Production of 3-Hydroxytetradecanoylcarnitine (No1) (C14OHcNo1)
   0.0057438 prot_P50416 [extracellular] + pmet_C14OHc [cytosol] → CoA [cytosol] + 3-Hydroxy-Tetradecanoyl Carnitine [cytosol]
   Genes: CPT1A

100. Production of 3-Hydroxytetradecanoylcarnitine (reversible) (arm) (arm_C14OHc_REV)
   CoA + 3-Hydroxy-Tetradecanoyl Carnitine → pmet_C14OHc_REV  (cytosol)
   Genes: CPT1A or CPT1B

101. Production of 3-Hydroxytetradecanoylcarnitine (reversible) (No1) (C14OHc_REVNo1)
   0.0057438 prot_P50416 [extracellular] + pmet_C14OHc_REV [cytosol] → L-carnitine [cytosol] + (S)-3-hydroxytetradecanoyl-CoA [cytosol]
   Genes: CPT1A

102. Transport of (S)-3-Hydroxytetradecanoyl Coenzyme A from Mitochondria into the Cytosol (reversible) (HTDCACBP_REV)
   (S)-3-hydroxytetradecanoyl-CoA [cytosol] → (S)-3-hydroxytetradecanoyl-CoA [mitochondria]
   Genes: DBI

103. Transport of (S)-3-Hydroxytetradecanoyl Coenzyme A from Mitochondria into the Cytosol (HTDCACBP)
   (S)-3-hydroxytetradecanoyl-CoA [mitochondria] → (S)-3-hydroxytetradecanoyl-CoA [cytosol]
   Genes: DBI

104. Production of 3-Hydroxyhexadecenoylcarnitine (arm) (arm_C161OHc)
   L-carnitine + 3-Hydroxyhexadecenoyl Coenzyme A → pmet_C161OHc  (cytosol)
   Genes: CPT1A or CPT1B

105. Production of 3-Hydroxyhexadecenoylcarnitine (No1) (C161OHcNo1)
   0.0057438 prot_P50416 [extracellular] + pmet_C161OHc [cytosol] → CoA [cytosol] + 3-Hydroxyhexadecenoylcarnitine [cytosol]
   Genes: CPT1A

106. Production of 3-Hydroxyhexadecenoylcarnitine (reversible) (arm) (arm_C161OHc_REV)
   CoA + 3-Hydroxyhexadecenoylcarnitine → pmet_C161OHc_REV  (cytosol)
   Genes: CPT1A or CPT1B

107. Production of 3-Hydroxyhexadecenoylcarnitine (reversible) (No1) (C161OHc_REVNo1)
   0.0057438 prot_P50416 [extracellular] + pmet_C161OHc_REV [cytosol] → L-carnitine [cytosol] + 3-Hydroxyhexadecenoyl Coenzyme A [cytosol]
   Genes: CPT1A

108. Transport of 3-Hydroxyhexadecenoylcoa from Mitochondria into the Cytosol (reversible) (HDECEACBP_REV)
   3-Hydroxyhexadecenoyl Coenzyme A [cytosol] → 3-Hydroxyhexadecenoyl Coenzyme A [mitochondria]
   Genes: DBI

109. Transport of 3-Hydroxyhexadecenoylcoa from Mitochondria into the Cytosol (HDECEACBP)
   3-Hydroxyhexadecenoyl Coenzyme A [mitochondria] → 3-Hydroxyhexadecenoyl Coenzyme A [cytosol]
   Genes: DBI

110. Production of 3-Hydroxy Hexadecadienoyl Carnitine (arm) (arm_C162OHc)
   L-carnitine + 3-Hydroxy Trans7,10-Hexadecadienoyl Coenzyme A → pmet_C162OHc  (cytosol)
   Genes: CPT1A or CPT1B

111. Production of 3-Hydroxy Hexadecadienoyl Carnitine (No1) (C162OHcNo1)
   0.0057438 prot_P50416 [extracellular] + pmet_C162OHc [cytosol] → CoA [cytosol] + 3-Hydroxy Trans7,10-Hexadecadienoyl Carnitine [cytosol]
   Genes: CPT1A

112. Production of 3-Hydroxy Hexadecadienoyl Carnitine (reversible) (arm) (arm_C162OHc_REV)
   CoA + 3-Hydroxy Trans7,10-Hexadecadienoyl Carnitine → pmet_C162OHc_REV  (cytosol)
   Genes: CPT1A or CPT1B

113. Production of 3-Hydroxy Hexadecadienoyl Carnitine (reversible) (No1) (C162OHc_REVNo1)
   0.0057438 prot_P50416 [extracellular] + pmet_C162OHc_REV [cytosol] → L-carnitine [cytosol] + 3-Hydroxy Trans7,10-Hexadecadienoyl Coenzyme A [cytosol]
   Genes: CPT1A

114. Transport of 3-Hydroxy Trans7, 10-Hexadecadienoylcoa from Mitochondria into Cytosol (reversible) (C162ACBP_REV)
   3-Hydroxy Trans7,10-Hexadecadienoyl Coenzyme A [cytosol] → 3-Hydroxy Trans7,10-Hexadecadienoyl Coenzyme A [mitochondria]
   Genes: DBI

115. Transport of 3-Hydroxy Trans7, 10-Hexadecadienoylcoa from Mitochondria into Cytosol (C162ACBP)
   3-Hydroxy Trans7,10-Hexadecadienoyl Coenzyme A [mitochondria] → 3-Hydroxy Trans7,10-Hexadecadienoyl Coenzyme A [cytosol]
   Genes: DBI

116. Production of Hexadecanedioylcarnitine (arm) (arm_C16DCc)
   L-carnitine + Hexadecanedioyl Coenzyme A → pmet_C16DCc  (cytosol)
   Genes: CPT1A or CPT1B

117. Production of Hexadecanedioylcarnitine (No1) (C16DCcNo1)
   0.0057438 prot_P50416 [extracellular] + pmet_C16DCc [cytosol] → CoA [cytosol] + Hexadecanedioic Acid Mono-L-Carnitine Ester [cytosol]
   Genes: CPT1A

118. Production of Hexadecanedioylcarnitine (reversible) (arm) (arm_C16DCc_REV)
   CoA + Hexadecanedioic Acid Mono-L-Carnitine Ester → pmet_C16DCc_REV  (cytosol)
   Genes: CPT1A or CPT1B

119. Production of Hexadecanedioylcarnitine (reversible) (No1) (C16DCc_REVNo1)
   0.0057438 prot_P50416 [extracellular] + pmet_C16DCc_REV [cytosol] → L-carnitine [cytosol] + Hexadecanedioyl Coenzyme A [cytosol]
   Genes: CPT1A

120. Transport of Hexadecanedioyl Coa (reversible) (HEXDICOAACBP_REV)
   Hexadecanedioyl Coenzyme A [cytosol] → Hexadecanedioyl Coenzyme A [endoplasmic reticulum]
   Genes: DBI

121. Transport of Hexadecanedioyl Coa (HEXDICOAACBP)
   Hexadecanedioyl Coenzyme A [endoplasmic reticulum] → Hexadecanedioyl Coenzyme A [cytosol]
   Genes: DBI

122. Transport of Hexadecanedioyl Coa (HEXDICOAACBPx)
   Hexadecanedioyl Coenzyme A [endoplasmic reticulum] → Hexadecanedioyl Coenzyme A [peroxisome]
   Genes: DBI

123. Fatty Acid Beta Oxidation (C16Dc->C14Dc), Peroxisomal (No1) (FAOXC16DCC14DCxNo1)
   CoA [peroxisome] + H2O [peroxisome] + NAD+ [peroxisome] + O2 [peroxisome] + Hexadecanedioyl Coenzyme A [peroxisome] + 1.5288e-07 prot_Q08426 [extracellular] + 1.5288e-07 prot_Q15067 [extracellular] + 1.5288e-07 prot_P09110 [extracellular] + 1.5288e-07 prot_P51659 [extracellular] → acetyl-CoA [peroxisome] + H+ [peroxisome] + H2O2 [peroxisome] + NADH [peroxisome] + Tetradecanedioyl Coenzyme A [peroxisome]
   Genes: ACAA1 and EHHADH and HSD17B4 and ACOX1

124. Fatty Acid Beta Oxidation (C14Dc->C12Dc), Peroxisomal (No1) (FAOXC14DCC12DCxNo1)
   CoA [peroxisome] + H2O [peroxisome] + NAD+ [peroxisome] + O2 [peroxisome] + Tetradecanedioyl Coenzyme A [peroxisome] + 1.5288e-07 prot_Q08426 [extracellular] + 1.5288e-07 prot_Q15067 [extracellular] + 1.5288e-07 prot_P09110 [extracellular] + 1.5288e-07 prot_P51659 [extracellular] → acetyl-CoA [peroxisome] + H+ [peroxisome] + H2O2 [peroxisome] + NADH [peroxisome] + Dodecanedioyl Coenzyme A [peroxisome]
   Genes: ACAA1 and EHHADH and HSD17B4 and ACOX1

125. Thioesterification of Dodecanedioyl Coenzyme A for Release into Cytosol (No1) (C12DCACOTNo1)
   H2O [peroxisome] + Dodecanedioyl Coenzyme A [peroxisome] + 1.5964e-07 prot_O14734 [extracellular] → CoA [peroxisome] + H+ [peroxisome] + Dodecanedioic Acid [peroxisome]
   Genes: ACOT8

126. Fatty Acid Beta Oxidation (C12Dc->C10Dc), Peroxisomal (No1) (FAOXC12DCC10DCxNo1)
   CoA [peroxisome] + H2O [peroxisome] + NAD+ [peroxisome] + O2 [peroxisome] + Dodecanedioyl Coenzyme A [peroxisome] + 1.5288e-07 prot_Q08426 [extracellular] + 1.5288e-07 prot_Q15067 [extracellular] + 1.5288e-07 prot_P09110 [extracellular] + 1.5288e-07 prot_P51659 [extracellular] → acetyl-CoA [peroxisome] + H+ [peroxisome] + H2O2 [peroxisome] + NADH [peroxisome] + Sebacoyl Coenzyme A [peroxisome]
   Genes: ACAA1 and EHHADH and HSD17B4 and ACOX1

127. Acetyl Coenzyme A C-Acyltransferase (reversible) (No1) (RE3158X_REVNo1)
   acetyl-CoA [peroxisome] + (7Z,10Z,13Z,16Z)-docosatetraenoyl-CoA [peroxisome] + 0.00019841 prot_P09110 [extracellular] → 3-oxo-all-cis-6,9,12,15,18-tetracosapentaenoyl-CoA [peroxisome] + CoA [peroxisome] + 2 H+ [peroxisome]
   Genes: ACAA1

128. Acetyl Coenzyme A C-Acyltransferase (No1) (RE3158XNo1)
   3-oxo-all-cis-6,9,12,15,18-tetracosapentaenoyl-CoA [peroxisome] + CoA [peroxisome] + 2 H+ [peroxisome] + 1.8769e-05 prot_P09110 [extracellular] → acetyl-CoA [peroxisome] + (7Z,10Z,13Z,16Z)-docosatetraenoyl-CoA [peroxisome]
   Genes: ACAA1

129. Beta Oxidation of Long Chain Fatty Acid (arm) (arm_FAOXC2242046x)
   CoA + H2O + NAD+ + O2 + (7Z,10Z,13Z,16Z)-docosatetraenoyl-CoA → pmet_FAOXC2242046x  (peroxisome)
   Genes: (ACAA1 and HSD17B4 and ACOX1) or (ACAA1 and EHHADH and ACOX1)

130. Beta Oxidation of Long Chain Fatty Acid (No1) (FAOXC2242046xNo1)
   1.4172e-06 prot_Q15067 [extracellular] + 1.4172e-06 prot_P09110 [extracellular] + 1.4172e-06 prot_P51659 [extracellular] + pmet_FAOXC2242046x [peroxisome] → acetyl-CoA [peroxisome] + arachidonyl-CoA [peroxisome] + H+ [peroxisome] + H2O2 [peroxisome] + NADH [peroxisome]
   Genes: ACAA1 and HSD17B4 and ACOX1

131. Palmitoyl Coenzyme A:L-Carnitine O-Palmitoyltransferase (No1) (r0443No1)
   arachidonyl-CoA [peroxisome] + L-carnitine [peroxisome] + 0.0057438 prot_P50416 [extracellular] + 0.0057438 prot_P23786 [extracellular] → CoA [peroxisome] + arachidonyl-carnitine [peroxisome]
   Genes: CPT1A and CPT2

132. Beta Oxidation of Long Chain Fatty Acid (No2) (FAOXC2242046xNo2)
   1.5288e-07 prot_Q08426 [extracellular] + 1.5288e-07 prot_Q15067 [extracellular] + 1.5288e-07 prot_P09110 [extracellular] + pmet_FAOXC2242046x [peroxisome] → acetyl-CoA [peroxisome] + arachidonyl-CoA [peroxisome] + H+ [peroxisome] + H2O2 [peroxisome] + NADH [peroxisome]
   Genes: ACAA1 and EHHADH and ACOX1

133. Fatty Acid Beta Oxidation (C10Dc->C8Dc) (No1) (FAOXC10DCC8DCxNo1)
   CoA [peroxisome] + H2O [peroxisome] + NAD+ [peroxisome] + O2 [peroxisome] + Sebacoyl Coenzyme A [peroxisome] + 1.5288e-07 prot_Q08426 [extracellular] + 1.5288e-07 prot_Q15067 [extracellular] + 1.5288e-07 prot_P09110 [extracellular] + 1.5288e-07 prot_P51659 [extracellular] → acetyl-CoA [peroxisome] + H+ [peroxisome] + H2O2 [peroxisome] + NADH [peroxisome] + Suberyl Coenzyme A [peroxisome]
   Genes: ACAA1 and EHHADH and HSD17B4 and ACOX1

134. Fatty Acid Beta Oxidation (C8Dc->C6Dc), Peroxisomal (No1) (FAOXC8DCC6DCxNo1)
   CoA [peroxisome] + H2O [peroxisome] + NAD+ [peroxisome] + O2 [peroxisome] + Suberyl Coenzyme A [peroxisome] + 1.5288e-07 prot_Q08426 [extracellular] + 1.5288e-07 prot_Q15067 [extracellular] + 1.5288e-07 prot_P09110 [extracellular] + 1.5288e-07 prot_P51659 [extracellular] → acetyl-CoA [peroxisome] + H+ [peroxisome] + H2O2 [peroxisome] + NADH [peroxisome] + Adipoyl Coenzyme A [peroxisome]
   Genes: ACAA1 and EHHADH and HSD17B4 and ACOX1

135. Production of Adipoyl Carnitine (No1) (ADPCOACROTNo1)
   L-carnitine [peroxisome] + Adipoyl Coenzyme A [peroxisome] + 0.00075689 prot_Q9UKG9 [extracellular] → CoA [peroxisome] + Adipoyl Carnitine [peroxisome]
   Genes: CROT

136. Transport of Adipoyl Carnitine into Cytosol (C6DCCACT)
   Adipoyl Carnitine [peroxisome] → Adipoyl Carnitine [cytosol]
   Genes: SLC25A20

137. Transport of Adipoyl Carnitine into Cytosol (reversible) (C6DCCACT_REV)
   Adipoyl Carnitine [cytosol] → Adipoyl Carnitine [peroxisome]
   Genes: SLC25A20

138. Production of Adipoyl Carnitine (reversible) (No1) (ADPCOACROT_REVNo1)
   CoA [peroxisome] + Adipoyl Carnitine [peroxisome] + 0.00075689 prot_Q9UKG9 [extracellular] → L-carnitine [peroxisome] + Adipoyl Coenzyme A [peroxisome]
   Genes: CROT

139. Thioesterification of Adipoyl Coenzyme A for Release into Cytosol (No1) (ADPCOAPTENo1)
   H2O [peroxisome] + Adipoyl Coenzyme A [peroxisome] + 1.5964e-07 prot_O14734 [extracellular] → CoA [peroxisome] + H+ [peroxisome] + Adipic Acid [peroxisome]
   Genes: ACOT8

140. Fatty Acid Beta Oxidation (C6Dc->C4Dc), Peroxisomal (No1) (FAOXC6DCC4DCxNo1)
   CoA [peroxisome] + H2O [peroxisome] + NAD+ [peroxisome] + O2 [peroxisome] + Adipoyl Coenzyme A [peroxisome] + 1.5288e-07 prot_Q08426 [extracellular] + 1.5288e-07 prot_Q15067 [extracellular] + 1.5288e-07 prot_P09110 [extracellular] + 1.5288e-07 prot_P51659 [extracellular] → acetyl-CoA [peroxisome] + H+ [peroxisome] + H2O2 [peroxisome] + NADH [peroxisome] + succinyl-CoA [peroxisome]
   Genes: ACAA1 and EHHADH and HSD17B4 and ACOX1

141. Production of Succinyl Carnitine (No1) (SUCCCROTNo1)
   L-carnitine [peroxisome] + succinyl-CoA [peroxisome] + 0.00075689 prot_Q9UKG9 [extracellular] → CoA [peroxisome] + Succinyl Carnitine [peroxisome]
   Genes: CROT

142. Transport of Succinyl Carnitine into Cytosol (C4DCCACT)
   Succinyl Carnitine [peroxisome] → Succinyl Carnitine [cytosol]
   Genes: SLC25A20

143. Transport of Succinyl Carnitine into Cytosol (reversible) (C4DCCACT_REV)
   Succinyl Carnitine [cytosol] → Succinyl Carnitine [peroxisome]
   Genes: SLC25A20

144. Production of Succinyl Carnitine (reversible) (No1) (SUCCCROT_REVNo1)
   CoA [peroxisome] + Succinyl Carnitine [peroxisome] + 0.00075689 prot_Q9UKG9 [extracellular] → L-carnitine [peroxisome] + succinyl-CoA [peroxisome]
   Genes: CROT

145. Carnitine Dimethyl Nonanoyl Transferase, Revsible, Peroxisomal (arm) (arm_CSNAT2x)
   L-carnitine + 4,8 Dimethylnonanoyl Coenzyme A → pmet_CSNAT2x  (peroxisome)
   Genes: CROT or CRAT

146. Carnitine Dimethyl Nonanoyl Transferase, Revsible, Peroxisomal (No1) (CSNAT2xNo1)
   0.00075689 prot_Q9UKG9 [extracellular] + pmet_CSNAT2x [peroxisome] → CoA [peroxisome] + 4,8-dimethylnonanoylcarnitine [peroxisome]
   Genes: CROT

147. Carnitine Dimethyl Nonanoyl Transferase, Revsible, Peroxisomal (reversible) (arm) (arm_CSNAT2x_REV)
   CoA + 4,8-dimethylnonanoylcarnitine → pmet_CSNAT2x_REV  (peroxisome)
   Genes: CROT or CRAT

148. Carnitine Dimethyl Nonanoyl Transferase, Revsible, Peroxisomal (reversible) (No1) (CSNAT2x_REVNo1)
   0.00075689 prot_Q9UKG9 [extracellular] + pmet_CSNAT2x_REV [peroxisome] → L-carnitine [peroxisome] + 4,8 Dimethylnonanoyl Coenzyme A [peroxisome]
   Genes: CROT

149. Palmitoyl Coenzyme A:L-Carnitine O-Palmitoyltransferase (No1) (r0437No1)
   L-carnitine [peroxisome] + palmitoyl-CoA [peroxisome] + 0.0057438 prot_P50416 [extracellular] + 0.0057438 prot_P23786 [extracellular] → CoA [peroxisome] + L-palmitoylcarnitine [peroxisome]
   Genes: CPT1A and CPT2

150. Palmitoyl Coenzyme A:L-Carnitine O-Palmitoyltransferase (reversible) (No1) (r0437_REVNo1)
   CoA [peroxisome] + L-palmitoylcarnitine [peroxisome] + 0.0057438 prot_P50416 [extracellular] + 0.0057438 prot_P23786 [extracellular] → L-carnitine [peroxisome] + palmitoyl-CoA [peroxisome]
   Genes: CPT1A and CPT2

151. Palmitoyl Coenzyme A:L-Carnitine O-Palmitoyltransferase (No1) (r0440No1)
   L-carnitine [peroxisome] + linoleoyl-CoA [peroxisome] + 0.0057438 prot_P50416 [extracellular] + 0.0057438 prot_P23786 [extracellular] → CoA [peroxisome] + linoleic-carnitine [peroxisome]
   Genes: CPT1A and CPT2

152. Production of Dodecanedioyl Carnitine (No1) (FAOXC12DCxNo1)
   L-carnitine [peroxisome] + Dodecanedioyl Coenzyme A [peroxisome] + 0.00075689 prot_Q9UKG9 [extracellular] → CoA [peroxisome] + Dodecanedioyl Carnitine [peroxisome]
   Genes: CROT

153. Transport of Dodecanedioyl Carnitine into Cytosol (FAOXC12DCTc)
   Dodecanedioyl Carnitine [peroxisome] → Dodecanedioyl Carnitine [cytosol]
   Genes: SLC25A20

154. Transport of Dodecanedioyl Carnitine into Cytosol (reversible) (FAOXC12DCTc_REV)
   Dodecanedioyl Carnitine [cytosol] → Dodecanedioyl Carnitine [peroxisome]
   Genes: SLC25A20

155. Production of Dodecanedioyl Carnitine (reversible) (No1) (FAOXC12DCx_REVNo1)
   CoA [peroxisome] + Dodecanedioyl Carnitine [peroxisome] + 0.00075689 prot_Q9UKG9 [extracellular] → L-carnitine [peroxisome] + Dodecanedioyl Coenzyme A [peroxisome]
   Genes: CROT

156. Production of Sebacoyl Carnitine (No1) (SEBCOACROTNo1)
   L-carnitine [peroxisome] + Sebacoyl Coenzyme A [peroxisome] + 0.00075689 prot_Q9UKG9 [extracellular] → CoA [peroxisome] + Sebacoyl Carnitine [peroxisome]
   Genes: CROT

157. Production of Sebacoyl Carnitine (reversible) (No1) (SEBCOACROT_REVNo1)
   CoA [peroxisome] + Sebacoyl Carnitine [peroxisome] + 0.00075689 prot_Q9UKG9 [extracellular] → L-carnitine [peroxisome] + Sebacoyl Coenzyme A [peroxisome]
   Genes: CROT

158. Production of Suberyl Carnitine (No1) (SUBERCROTNo1)
   L-carnitine [peroxisome] + Suberyl Coenzyme A [peroxisome] + 0.00075689 prot_Q9UKG9 [extracellular] → CoA [peroxisome] + Suberyl Carnitine [peroxisome]
   Genes: CROT

159. Transport of Suberyl Carnitine into Cytosol (SUBERCACT)
   Suberyl Carnitine [peroxisome] → Suberyl Carnitine [cytosol]
   Genes: SLC25A20

160. Transport of Suberyl Carnitine into Cytosol (reversible) (SUBERCACT_REV)
   Suberyl Carnitine [cytosol] → Suberyl Carnitine [peroxisome]
   Genes: SLC25A20

161. Production of Suberyl Carnitine (reversible) (No1) (SUBERCROT_REVNo1)
   CoA [peroxisome] + Suberyl Carnitine [peroxisome] + 0.00075689 prot_Q9UKG9 [extracellular] → L-carnitine [peroxisome] + Suberyl Coenzyme A [peroxisome]
   Genes: CROT

162. Thioesterification of Suberyl Coenzyme A for Release into Cytosol (No1) (SBCOAACOTxNo1)
   H2O [peroxisome] + Suberyl Coenzyme A [peroxisome] + 1.5964e-07 prot_O14734 [extracellular] → CoA [peroxisome] + H+ [peroxisome] + Suberic Acid [peroxisome]
   Genes: ACOT8